Path2Models BMID000000141941: Selenocompound metabolism
Organism: Vibrio anguillarum (strain ATCC 68554 / 775)
8 reactions and 8 genes.
The model assigns no subsystems; reactions are grouped by the KEGG pathway of their KEGG reaction, so a group may be only a fragment of its pathway. Arrows are two-way because the pipeline did not curate directions.

1. Hydrogen selenide:NADP+ oxidoreductase (MNXR15372_i), EC 1.8.1.2, 1.8.1.9
   2 H(+) + 3 H2O + 3 NADP(+) + hydrogen selenide <-> 5 H(+) + selenous acid + 3 NADPH  (intracellular)
   Genes: VAA_02232

2. ATP:selenate adenylyltransferase (MNXR55908_i), EC 2.7.7.4
   2 H(+) + selenic acid + ATP <-> 2 H(+) + diphosphate(3-) + adenosine 5'-phosphoselenate  (intracellular)
   Genes: VAA_02711 or VAA_02712

3. Selenomethionine:tRNAMet ligase (AMP-forming) (MNXR59708_i), EC 6.1.1.10
   diphosphate(3-) + AMP + Sem-tRNA(Met) <-> L-selenomethionine + ATP + tRNA(Met)  (intracellular)
   Genes: VAA_02371

4. 5-methyltetrahydropteroyltri-L-glutamate:L-selenohomocysteine Se-methyltransferase (MNXR61122_i), EC 2.1.1.13, 2.1.1.14
   5 H(+) + L-selenomethionine + tetrahydropteroyltri-L-glutamate(4-) <-> 5 H(+) + selenohomocysteine + 5-methyltetrahydropteroyltri-L-glutamate(4-)  (intracellular)
   Genes: VAA_01748 or VAA_02261

5. Selenocystathionine L-homocysteine-lyase (deaminating) (MNXR15847_i), EC 4.4.1.8
   2 H(+) + NH4(+) + pyruvate + selenohomocysteine <-> 2 H(+) + L-selenocystathionine + H2O  (intracellular)
   Genes: VAA_02128

6. O-phosphorylhomoserine:selenocysteine Se-(3-amino-3-carboxypropyl)transferase (MNXR15849_i), EC 2.5.1.-, 2.5.1.48
   H(+) + O-phosphonato-L-homoserine(2-) + L-selenocysteine zwitterion <-> H(+) + L-selenocystathionine + phosphate  (intracellular)
   Genes: VAA_02582

7. O4-succinyl-L-homoserine:L-selenocysteine Se-(3-amino-3-carboxypropyl)transferase (MNXR11613_i), EC 2.5.1.48
   H(+) + L-selenocystathionine + succinate(2-) <-> L-selenocysteine zwitterion + O-succinyl-L-homoserinate(1-)  (intracellular)
   Genes: VAA_02582

8. methaneselenol:NADP+ oxidoreductase (MNXR61128_i), EC 1.8.1.9
   2 H2O + 2 NADP(+) + methylselenol <-> 2 H(+) + Methylselenic acid + 2 NADPH  (intracellular)
   Genes: VAA_02232

Genes: VAA_02232, VAA_02371, VAA_02582, VAA_02711, VAA_02712, VAA_02128, VAA_01748, VAA_02261